554.0 (lanl/friendlyNets): Propanoate metabolism
Organism: Pectobacterium carotovorum
8 reactions and 15 genes.
The model file names no subsystems; reactions are grouped by the subsystem or pathway that their identifiers have in BiGG, VMH, KEGG or MetaCyc, so a group may be only a fragment of its pathway.

reaction | equation | compartment | EC | gene rule | PMID
propanoyl-CoA:formate C-propanoyltransferase | CoA + 2-Oxobutyrate ⇌ Formate + Propionyl-CoA | cytosol | 2.3.1.-, 2.3.1.54 | WP_015839982.1 | -
propanoyl-CoA:phosphate propanoyltransferase | Phosphate + Propionyl-CoA ⇌ Propionyl phosphate + CoA | cytosol | 2.3.1.-, 2.3.1.222, 2.3.1.8 | WP_015840973.1 | -
glycerone-phosphate phosphate-lyase (methylglyoxal-forming) | Glycerone-phosphate → Phosphate + 2-Oxopropanal | cytosol | 4.2.3.3 | WP_015840749.1 | -
aldose reductase (methylglyoxal) | NADPH + H+ + 2-Oxopropanal ⇌ Acetol + NADP | cytosol | 1.1.1.- | WP_012773054.1 | -
Propionyladenylate:CoA propionyltransferase | Propionyladenylate + CoA → AMP + H+ + Propionyl-CoA | cytosol | 6.2.1.1, 6.2.1.17 | WP_012773385.1 | -
Propane-1,2-diol:NAD+ oxidoreductase | 1,2-Propanediol + NAD ⇌ NADH + H+ + L-Lactaldehyde | cytosol | 1.1.1.77 | WP_205948217.1 | -
Propane-1,3-diol:NAD+ 1-oxidoreductase | Propanal + NADH + H+ ⇌ Optal + NAD | cytosol | 1.1.1.1, 1.1.1.202 | WP_205947754.1 or WP_205947523.1 or WP_015841674.1 or WP_205947157.1 or WP_205948077.1 or WP_181848733.1 or WP_015841162.1 | -
Acetoacetyl-CoA:acetate CoA-transferase | Acetate + Acetoacetyl-CoA ⇌ Acetyl-CoA + Acetoacetate | cytosol | 2.8.3.-, 2.8.3.8 | WP_014700757.1 or WP_205946917.1 | -